output_orthofinder_from_LF82 (PaulineGHG/aucomana): L-threonine degradation I
Organism: an organism or community that the file does not name
3 reactions and 9 genes.

1. Keto-acid formate acetyltransferase (KETOBUTFORMLY-RXN)
   2-oxobutanoate + CoA → propanoyl-CoA + formate  (cytosol)
   Genes: (ECIAI1_3263) or (ECIAI1_0943)

2. acetate kinase (PROPKIN-RXN)
   propanoate + ATP ⇌ propanoyl phosphate + ADP  (cytosol)
   Genes: (ECIAI1_2371) or (ECIAI1_3264)

3. L-serine dehydratase 2 (RXN-15122)
   L-threonine → (2Z)-2-aminobut-2-enoate + H2O + H+  (cytosol)
   Genes: (ECIAI1_3959) or (ECIAI1_2907) or (ECIAI1_3261) or (ECIAI1_3266) or (ECIAI1_1883)